Pyrimidine metabolism in an organism or community that the file does not name
Subsystem of AAA028E20_SEED_model (celawson87/reverseEcology), a genome-scale metabolic model of an organism or community that the file does not name. It holds 17 reactions and 15 genes.
The model file names no subsystems; reactions are grouped by the subsystem or pathway that their identifiers have in BiGG, VMH, KEGG or MetaCyc, so a group may be only a fragment of its pathway.

- Uracil + PRPP -> UMP + PPi in the cytosol_0. UMP:pyrophosphate phosphoribosyltransferase (EC 2.4.2.9), encoded by (kb|g.261690.CDS.881 or kb|g.261690.CDS.301) and kb|g.261690.CDS.301.
- UMP + H2O -> Uridine + H+ + Phosphate in the cytosol_0. Uridine 5'-monophosphate phosphohydrolase (EC 3.1.3.5), encoded by kb|g.261690.CDS.740.
- S-Dihydroorotate + O2 -> Orotate + H2O2 in the cytosol_0. (S)-Dihydroorotate:oxygen oxidoreductase (EC 1.3.99.11), encoded by kb|g.261690.CDS.296 and kb|g.261690.CDS.295.
- Orotate + PRPP -> PPi + Orotidylic acid in the cytosol_0. Orotidine-5'-phosphate:pyrophosphate phosphoribosyltransferase (EC 2.4.2.10), encoded by kb|g.261690.CDS.676.
- H+ + Orotidylic acid -> UMP + CO2 in the cytosol_0. Orotidine-5'-phosphate carboxy-lyase (EC 4.1.1.23), encoded by kb|g.261690.CDS.294.
- H2O + CMP -> Cytidine + H+ + Phosphate in the cytosol_0. Cytidine-5'-monophosphate phosphohydrolase (EC 3.1.3.5), encoded by kb|g.261690.CDS.740.
- ATP + dTMP <-> dTDP + ADP in the cytosol_0. ATP:dTMP phosphotransferase (EC 2.7.4.9), encoded by kb|g.261690.CDS.672.
- dCMP + H2O -> H+ + Phosphate + Deoxycytidine in the cytosol_0. 2'-Deoxycytidine 5'-monophosphate phosphohydrolase (EC 3.1.3.5), encoded by kb|g.261690.CDS.740.
- H2O + S-Dihydroorotate <-> H+ + N-Carbamoyl-L-aspartate in the cytosol_0. (S)-Dihydroorotate amidohydrolase (EC 3.5.2.3), encoded by kb|g.261690.CDS.299.
- H+ + H2O + dCTP -> dUTP + NH3 in the cytosol_0. dCTP aminohydrolase (EC 3.5.4.13), encoded by kb|g.261690.CDS.688.
- dUTP + H2O -> PPi + dUMP in the cytosol_0. dUTP nucleotidohydrolase (EC 3.6.1.23), encoded by kb|g.261690.CDS.807.
- H2O + dUMP -> Deoxyuridine + H+ + Phosphate in the cytosol_0. 5'-nucleotidase (dUMP) (EC 3.1.3.5), encoded by kb|g.261690.CDS.740.
- 2 ATP + H2O + L-Glutamine + H2CO3 -> H+ + Phosphate + Carbamoylphosphate + L-Glutamate + 2 ADP in the cytosol_0. Carbon-dioxide:L-glutamine amido-ligase (ADP-forming, (EC 6.3.5.5), encoded by kb|g.261690.CDS.298 and kb|g.261690.CDS.297.
- L-Aspartate + Carbamoylphosphate -> 2 H+ + Phosphate + N-Carbamoyl-L-aspartate in the cytosol_0. Carbamoyl-phosphate:L-aspartate carbamoyltransferase (EC 2.1.3.2), encoded by kb|g.261690.CDS.300.
- trdox + H+ + NADPH <-> NADP + trdrd in the cytosol_0. TRDR (EC 1.8.1.9), encoded by kb|g.261690.CDS.704.
- H2O + dTMP -> H+ + Thymidine + Phosphate in the cytosol_0. Thymidylate 5'-phosphohydrolase (EC 3.1.3.5), encoded by kb|g.261690.CDS.740.
- H+ + H2O + CTP -> NH3 + UTP in the cytosol_0. CTP aminohydrolase (EC 3.5.4.13), encoded by kb|g.261690.CDS.688.